SRR9275469.asm1 (Gibbons-Lab/2021_microbiome_course_data): Riboflavin metabolism
Organism: an organism or community that the file does not name
3 reactions and 4 genes.
The model file names no subsystems; reactions are grouped by the subsystem or pathway that their identifiers have in BiGG, VMH, KEGG or MetaCyc, so a group may be only a fragment of its pathway.

1. Acid phosphatase (FMN) (ACP1_FMN), EC 3.1.3.102, 3.1.3.2
   FMN C17H19N4O9P + H2O -> Phosphate + Riboflavin C17H20N4O6  (cytosol)
   Genes: k141_161_59 or k141_59_6
   Rhea 35587, 35588; KEGG R00548; MetaNetX MNXR95393

2. GTP cyclohydrolase II (GTPCII)
   GTP + 3 H2O -> 2 5 Diamino 6 hydroxy 4 5 phosphoribosylamino pyrimidine + Formate + 2 H+ + Diphosphate  (cytosol)
   Genes: k141_50_13
   MetaNetX MNXR100454

3. Diaminohydroxyphosphoribosylaminopyrimidine deaminase (DHPPDA)
   2 5 Diamino 6 hydroxy 4 5 phosphoribosylamino pyrimidine + H2O + H+ -> 5-Amino-6-(5'-phosphoribosylamino)uracil + Ammonium  (cytosol)
   Genes: k141_76_21
   MetaNetX MNXR97430

Genes: k141_161_59, k141_59_6, k141_76_21, k141_50_13